Roseibacterium-elongatum (paromita98/RECONSTRUCTION-OF-GENOME-SCALE-METABOLIC-MODEL): 2-deoxy-D-ribose degradation I
Organism: Roseicyclus elongatus
3 reactions.

reaction | equation | compartment | EC | gene rule | PMID
2-deoxy-D-ribose-5-phosphate acetaldehyde-lyase (D-glyceraldehyde-3-phosphate-forming) | deoxyribose-5-phosphate <-> Acetaldehyde + Glyceraldehyde3-phosphate | cytosol | 4.1.2.4 | - | -
acetaldehyde:NAD+ oxidoreductase (CoA-acetylating) | NAD + CoA + Acetaldehyde <-> H+ + NADH + Acetyl-CoA | cytosol | 1.2.1.10 | - | -
butanal:NAD+ oxidoreductase (CoA-acylating) | NAD + CoA + Butanal <-> H+ + NADH + Butyryl-CoA | cytosol | 1.2.1.10 | - | -